Organism: Mus musculus
Category: Metabolic
Propagated by homology from PW018007

## Reactions
1. NADH + Dihydroxyacetone phosphate + Hydrogen Ion => NAD + Glycerol 3-phosphate; catalyst: Glycerol-3-phosphate dehydrogenase [NAD(+)], cytoplasmic (Gpd1)
2. Pentadecanoyl-CoA + Glycerol 3-phosphate => Coenzyme A + LPA(15:0/0:0); catalyst: Glycerol-3-phosphate acyltransferase 1, mitochondrial (Gpam)
3. Transport: LPA(15:0/0:0) [Mitochondrial Outer Membrane] => LPA(15:0/0:0) [Endoplasmic Reticulum Membrane]
4. LPA(15:0/0:0) + Palmitoleyl-CoA => Coenzyme A + PA(15:0/16:1(9Z)); catalyst: 1-acyl-sn-glycerol-3-phosphate acyltransferase beta (Agpat2)
5. Water + PA(15:0/16:1(9Z)) => DG(15:0/16:1(9Z)/0:0) + Phosphate; catalyst: Phosphatidate phosphatase LPIN1 (Lpin1)
6. Tetracosanoyl-CoA + DG(15:0/16:1(9Z)/0:0) => Coenzyme A + TG(15:0/16:1(9Z)/24:0); catalyst: Diacylglycerol O-acyltransferase 1 (Dgat1)

## Linked pathways
Glycolysis via Dihydroxyacetone phosphate

## Proteins
Diacylglycerol O-acyltransferase 1 (Dgat1, Q9Z2A7); Glycerol-3-phosphate acyltransferase 1, mitochondrial (Gpam, Q61586); Phosphatidate phosphatase LPIN1 (Lpin1, Q91ZP3); 1-acyl-sn-glycerol-3-phosphate acyltransferase beta (Agpat2, Q8K3K7); Glycerol-3-phosphate dehydrogenase [NAD(+)], cytoplasmic (Gpd1, P13707)

## Metabolites
Coenzyme A; DG(15:0/16:1(9Z)/0:0); Dihydroxyacetone phosphate; Glycerol 3-phosphate; Hydrogen Ion; LPA(15:0/0:0); NAD; NADH; PA(15:0/16:1(9Z)); Palmitoleyl-CoA; Pentadecanoyl-CoA; Phosphate; TG(15:0/16:1(9Z)/24:0); Tetracosanoyl-CoA; Water

## Description
A triglyceride (TG, triacylglycerol, TAG, or triacylglyceride) is an ester derived from glycerol and three fatty acids. Triglycerides are the main constituents of body fat in humans and other animals, as well as vegetable fat. They are also present in the blood to enable the bidirectional transference of adipose fat and blood glucose from the liver, and are a major component of human skin oils (Wikipedia). De novo biosynthesis of triglycerides is also known as the phosphatidic acid pathway, and it is mainly associated with the liver and adipose tissue. All membrane-localized enzymes are coloured dark green in the image. First, dihydroxyacetone phosphate (or glycerone phosphate) from glycolysis is used by the cytosolic enzyme glycerol-3-phosphate dehydrogenase [NAD(+)] to synthesize sn-glycerol 3-phosphate. Second, the mitochondrial outer membrane enzyme glycerol-3-phosphate acyltransferase esterifies an acyl-group to the sn-1 position of sn-glycerol 3-phosphate to form 1-acyl-sn-glycerol 3-phosphate (lysophosphatidic acid or LPA). The next three steps are localized to the endoplasmic reticulum membrane. The enzyme 1-acyl-sn-glycerol-3-phosphate acyltransferase converts LPA into phosphatidic acid (1,2-diacyl-sn-glycerol 3-phosphate) by esterifying an acyl-group to the sn-2 position of the glycerol backbone. Next, magnesium-dependent phosphatidate phosphatase catalyzes the conversion of phosphatidic acid into diacylglycerol. Last, the enzyme diacylglycerol O-acyltransferase synthesizes triacylglycerol from diacylglycerol and a fatty acyl-CoA.

## References
PMID 8944226

Pathway: De Novo Triacylglycerol Biosynthesis TG(15:0/16:1(9Z)/24:0) (SMP0064820, PW065830)